Inorganic Ion Transport and Metabolism in Pseudomonas alcaligenes NEB 585
Subsystem of EMBL GEMs Pseudomonas alcaligenes NEB 585, a genome-scale metabolic model of Pseudomonas alcaligenes NEB 585. It holds 41 reactions and 42 genes.
The model file names no subsystems; reactions are grouped by the subsystem or pathway that their identifiers have in BiGG, VMH, KEGG or MetaCyc, so a group may be only a fragment of its pathway.

1. Calcium / sodium antiporter (1:1) (CAt6pp)
   Calcium [cytosol] + Sodium [periplasm] ⇌ Sodium [cytosol] + Calcium [periplasm]
   Genes: WP_061903386.1

2. Chloride transport out via proton antiport (2:1) (periplasm) (CLt3_2pp)
   H+ [cytosol] + 2 Chloride [periplasm] → 2 Chloride [cytosol] + H+ [periplasm]

3. Cuprous Oxidase (Cu+1) (CU1Opp), EC 1.16.3
   4 Cu+ + 4 H+ + O2 → 4 Cu2+ + 2 H2O  (periplasm)
   Genes: WP_061905738.1

4. Copper transport in via permease (no H+) (CU2tpp)
   Cu2+ [periplasm] → Cu2+ [cytosol]
   Genes: WP_061904495.1

5. FMNH2-dependent monooxygenase (FDMO), EC 1.14.14.5
   Reduced FMN + Isethionic acid + O2 → FMN + Glycolaldehyde + H+ + H2O + Sulfite  (cytosol)
   Genes: WP_061902978.1

6. FMNH2-dependent monooxygenase (methanesulfonate) (FDMO2), EC 1.14.14.5
   Reduced FMN + Methanesulfonate + O2 → Formaldehyde + FMN + H+ + H2O + Sulfite  (cytosol)
   Genes: WP_061902978.1

7. FMNH2-dependent monooxygenase (ethanesulfonate) (FDMO3)
   Ethanesulfonate + Reduced FMN + O2 → Acetaldehyde + FMN + H+ + H2O + Sulfite  (cytosol)
   Genes: WP_061902978.1

8. Fe-enterobactin transport via ABC system (periplasm) (FEENTERabcpp), EC 3.6.3.34
   ATP [cytosol] + H2O [cytosol] + Fe-enterobactin [periplasm] → ADP [cytosol] + Fe-enterobactin [cytosol] + H+ [cytosol] + Phosphate [cytosol]

9. Fe-enterobactin reduction (Fe(III)-unloading) (FEENTERR3)
   2 Fe-enterobactin + Reduced riboflavin → 2 Enterochelin + 2 Fe2+ + 2 H+ + Riboflavin  (cytosol)

10. Iron (Fe+2) transport out via proton antiport (periplasm) (FE2t3pp)
   Fe2+ [cytosol] + H+ [periplasm] → H+ [cytosol] + Fe2+ [periplasm]
   Genes: WP_061903357.1

11. Iron (II) transport via ABC system (periplasm) (FE2abcpp)
   ATP [cytosol] + H2O [cytosol] + Fe2+ [periplasm] → ADP [cytosol] + Fe2+ [cytosol] + H+ [cytosol] + Phosphate [cytosol]
   Genes: WP_021701072.1 or WP_061903298.1

12. Iron (+2) transport in via permease (no H+) (FE2tpp)
   Fe2+ [periplasm] → Fe2+ [cytosol]
   Genes: WP_061904495.1

13. Ferroxidase (FEROpp), EC 1.16.3.1
   4 Fe2+ + 4 H+ + O2 → 4 Fe3+ + 2 H2O  (periplasm)
   Genes: WP_061905738.1

14. Iron (III) transport via ABC system (periplasm to cytoplasm) (FE3abcpp), EC 3.6.3.30
   ATP [cytosol] + H2O [cytosol] + Fe3+ [periplasm] → ADP [cytosol] + Fe3+ [cytosol] + H+ [cytosol] + Phosphate [cytosol]
   Genes: WP_061902625.1 and WP_061903034.1 and WP_061903035.1

15. Enterochelin transport (secretion periplasm) (FEENTERtex)
   Enterochelin [periplasm] + H+ [periplasm] → H+ [cytosol] + Enterochelin [extracellular space]
   Genes: WP_021701042.1

16. Magnesium (Mg+2) ABC transporter (ubtake, periplasm) (MG2uabcpp), EC 3.6.3.2
   ATP [cytosol] + H2O [cytosol] + Magnesium [periplasm] → ADP [cytosol] + H+ [cytosol] + Magnesium [cytosol] + Phosphate [cytosol]
   Genes: WP_021700539.1

17. Molybdate transport via ABC system (periplasm) (MOBDabcpp), EC 3.6.3.29
   ATP [cytosol] + H2O [cytosol] + Molybdate [periplasm] → ADP [cytosol] + H+ [cytosol] + Molybdate [cytosol] + Phosphate [cytosol]
   Genes: (WP_061904873.1 and WP_061904875.1 and WP_082806354.1) or (WP_061902625.1 and WP_061902974.1 and WP_061904948.1 and WP_061904949.1)

18. Sodium proton antiporter (H:NA is 1.5) (periplasm) (NAt3_1p5pp)
   2 Sodium [cytosol] + 3 H+ [periplasm] → 3 H+ [cytosol] + 2 Sodium [periplasm]
   Genes: WP_061904152.1

19. Sodium transport out via proton antiport (cytoplasm to periplasm) (NAt3pp)
   Sodium [cytosol] + H+ [periplasm] → H+ [cytosol] + Sodium [periplasm]
   Genes: WP_061903541.1 or WP_061905197.1

20. Ammonia reversible transport (periplasm) (NH4tpp)
   Ammonium [periplasm] ⇌ Ammonium [cytosol]
   Genes: WP_021700070.1 (can also be spontaneous)

21. Nickle (Ni+2) transport out via proton antiport (periplasm) (NI2t3pp)
   Nickel [cytosol] + H+ [periplasm] → H+ [cytosol] + Nickel [periplasm]
   Genes: WP_021701081.1 or WP_061903357.1

22. O2 transport via diffusion (periplasm) (O2tpp)
   O2 [periplasm] ⇌ O2 [cytosol]
   Genes: none (spontaneous)

23. Phosphate reversible transport via symport (periplasm) (PIt2rpp)
   H+ [periplasm] + Phosphate [periplasm] ⇌ H+ [cytosol] + Phosphate [cytosol]
   Genes: WP_061903045.1

24. Phosphate transport via ABC system (uptake, periplasm) (PIuabcpp), EC 3.6.3.27
   ATP [cytosol] + H2O [cytosol] + Phosphate [periplasm] → ADP [cytosol] + H+ [cytosol] + 2 Phosphate [cytosol]
   Genes: WP_021702140.1 and WP_061902713.1 and WP_061902714.1 and WP_061905599.1

25. Salmochelin S4 Fe III transport via ABC system periplasm (SALCHS4FEabcpp)
   ATP [cytosol] + H2O [cytosol] + Salmochelin-S4-Fe-III [periplasm] → ADP [cytosol] + H+ [cytosol] + Phosphate [cytosol] + Salmochelin-S4-Fe-III [cytosol]

26. Salmochelin S4 Fe III reduction Fe III unloading (SALCHS4FER3)
   Reduced riboflavin + 2 Salmochelin-S4-Fe-III → 2 Fe2+ + 2 H+ + Riboflavin + 2 Salmochelin-S4  (cytosol)

27. Salmochelin S4 transport secretion periplasm (SALCHS4tex)
   H+ [periplasm] + Salmochelin-S4 [periplasm] → H+ [cytosol] + Salmochelin-S4 [extracellular space]

28. Sulfate transport via ABC system (periplasm) (SULabcpp), EC 3.6.3.25
   ATP [cytosol] + H2O [cytosol] + Sulfate [periplasm] → ADP [cytosol] + H+ [cytosol] + Phosphate [cytosol] + Sulfate [cytosol]
   Genes: (WP_061904873.1 and WP_061904875.1 and WP_082806354.1) or (WP_021699129.1 and WP_061902955.1 and WP_061902956.1 and WP_061902957.1) or (WP_061902625.1 and WP_061902974.1 and WP_061904948.1 and WP_061904949.1)

29. Thiosulfate transport via ABC system (periplasm) (TSULabcpp), EC 3.6.3.25
   ATP [cytosol] + H2O [cytosol] + Thiosulfate [periplasm] → ADP [cytosol] + H+ [cytosol] + Phosphate [cytosol] + Thiosulfate [cytosol]
   Genes: (WP_021699129.1 and WP_061902955.1 and WP_061902956.1 and WP_061902957.1) or (WP_061902625.1 and WP_061902974.1 and WP_061904948.1 and WP_061904949.1)

30. Cadmium (Cd+2) transport out via proton antiport (periplasm) (CD2t3pp)
   Cadmium [cytosol] + H+ [periplasm] → H+ [cytosol] + Cadmium [periplasm]
   Genes: WP_021701081.1 or WP_061903357.1

31. Cadmium (+2) transport in via permease (no H+) (CD2tpp)
   Cadmium [periplasm] → Cadmium [cytosol]
   Genes: WP_061904495.1

32. Cobalt (Co+2) transport out via proton antiport (periplasm) (COBALT2t3pp)
   Co2+ [cytosol] + H+ [periplasm] → H+ [cytosol] + Co2+ [periplasm]
   Genes: WP_021701081.1 or WP_061903357.1

33. Cobalt transport in via permease (no H+) (COBALT2tpp)
   Co2+ [periplasm] → Co2+ [cytosol]
   Genes: WP_061903157.1 or WP_061904495.1

34. Potassium ABC transporter (periplasm) (Kabcpp), EC 3.6.3.12
   ATP [cytosol] + H2O [cytosol] + Potassium [periplasm] → ADP [cytosol] + H+ [cytosol] + Potassium [cytosol] + Phosphate [cytosol]
   Genes: WP_061904357.1 and WP_061904358.1 and WP_061904359.1

35. Potassium transport out via proton antiport (periplasm) (Kt3pp)
   Potassium [cytosol] + H+ [periplasm] → H+ [cytosol] + Potassium [periplasm]
   Genes: WP_061903541.1 or WP_061904053.1

36. Potassium transport in via proton symport (periplasm) (Kt2pp)
   H+ [periplasm] + Potassium [periplasm] → H+ [cytosol] + Potassium [cytosol]
   Genes: WP_021700837.1 or (WP_021700837.1 and WP_061904851.1)

37. Manganese (Mn+2) transport out via proton antiport (periplasm) (MN2t3pp)
   Mn2+ [cytosol] + H+ [periplasm] → H+ [cytosol] + Mn2+ [periplasm]
   Genes: WP_021701081.1 or WP_061903357.1

38. Manganese transport in via permease (no H+) (MN2tpp)
   Mn2+ [periplasm] → Mn2+ [cytosol]
   Genes: WP_061904495.1

39. Zinc (Zn+2) transport out via proton antiport (periplasm) (ZN2t3pp)
   Zinc [cytosol] + H+ [periplasm] → H+ [cytosol] + Zinc [periplasm]
   Genes: WP_021701081.1 or WP_061903357.1

40. Zinc transport in via permease (no H+) (ZN2tpp)
   Zinc [periplasm] → Zinc [cytosol]
   Genes: WP_061904495.1

41. Zinc (Zn+2) transport via ABC system (periplasm) (ZNabcpp), EC 3.6.3.5
   ATP [cytosol] + H2O [cytosol] + Zinc [periplasm] → ADP [cytosol] + H+ [cytosol] + Phosphate [cytosol] + Zinc [cytosol]
   Genes: WP_061902888.1 and WP_061902889.1 and WP_061905611.1

Genes: WP_061903386.1, WP_021701081.1, WP_061903357.1, WP_061904495.1, WP_061903157.1, WP_061905738.1, WP_061902978.1, WP_021701072.1, WP_061903298.1, WP_061902625.1, WP_061903034.1, WP_061903035.1, WP_021701042.1, WP_061904357.1, WP_061904358.1, WP_061904359.1, WP_021700837.1, WP_061904851.1, WP_061903541.1, WP_061904053.1, WP_021700539.1, WP_061904873.1, WP_061904875.1, WP_082806354.1, WP_061902974.1, WP_061904948.1, WP_061904949.1, WP_061904152.1, WP_061905197.1, WP_021700070.1, WP_061903045.1, WP_021702140.1, WP_061902713.1, WP_061902714.1, WP_061905599.1, WP_021699129.1, WP_061902955.1, WP_061902956.1, WP_061902957.1, WP_061902888.1, WP_061902889.1, WP_061905611.1